A KEGG organism pathway
Organism: Alicyclobacillus acidocaldarius subsp. acidocaldarius Tc-4-1 (Prokaryotes > Bacteria > Bacilli > Alicyclobacillus)
Projected from a reference pathway through KEGG orthologs, so not all of it need apply to this organism.

[Reaction sequence 1]
(1) L-Arginine => Agmatine. L-Arginine <=> Agmatine + CO2 (R00566, EC 4.1.1.19). Catalysed by arginine decarboxylase: speA (TC41_1074).
(2) Agmatine => Putrescine. Agmatine + H2O <=> Putrescine + Urea (R01157, EC 3.5.3.11). Catalysed by agmatinase: speB (TC41_3133).
(3) New starting compound: S-Adenosyl-L-methionine => S-Adenosylmethioninamine. S-Adenosyl-L-methionine + H+ <=> S-Adenosylmethioninamine + CO2 (R00178, EC 4.1.1.50). Catalysed by S-adenosylmethionine decarboxylase: speD (TC41_2337).
(4) S-Adenosylmethioninamine + Putrescine => Spermidine. S-Adenosylmethioninamine + Putrescine <=> 5'-Methylthioadenosine + Spermidine (R01920, EC 2.5.1.16). Catalysed by spermidine synthase: speE (TC41_3134).

[Reaction sequence 2]
(1) L-Ornithine <=> L-Glutamate 5-semialdehyde. L-Ornithine + 2-Oxoglutarate <=> L-Glutamate 5-semialdehyde + L-Glutamate (R00667, EC 2.6.1.13). Catalysed by ornithine--oxo-acid transaminase: rocD (TC41_0437).
(2) L-Glutamate 5-semialdehyde <=> (S)-1-Pyrroline-5-carboxylate. L-Glutamate 5-semialdehyde <=> (S)-1-Pyrroline-5-carboxylate + H2O (R03314). Non-enzymatic.
(3) (S)-1-Pyrroline-5-carboxylate <=> L-Proline. L-Proline + NAD+ <=> (S)-1-Pyrroline-5-carboxylate + NADH + H+ (R01248, EC 1.5.1.2). Catalysed by pyrroline-5-carboxylate reductase: proC (TC41_2875). Alternatively: L-Proline + NADP+ <=> (S)-1-Pyrroline-5-carboxylate + NADPH + H+ (R01251, EC 1.5.1.2). Catalysed by pyrroline-5-carboxylate reductase: proC.
(4) L-Proline => (S)-1-Pyrroline-5-carboxylate. L-Proline + Quinone <=> (S)-1-Pyrroline-5-carboxylate + Hydroquinone (R01253, EC 1.5.5.2). Catalysed by proline dehydrogenase: TC41_2821.

[Reaction sequence 3]
(1) L-Glutamate => L-Glutamyl 5-phosphate. ATP + L-Glutamate <=> ADP + L-Glutamyl 5-phosphate (R00239, EC 2.7.2.11). Catalysed by glutamate 5-kinase: proB (TC41_3240).
(2) L-Glutamyl 5-phosphate => L-Glutamate 5-semialdehyde. L-Glutamate 5-semialdehyde + Orthophosphate + NADP+ <=> L-Glutamyl 5-phosphate + NADPH + H+ (R03313, EC 1.2.1.41). Catalysed by glutamate-5-semialdehyde dehydrogenase: proA (TC41_3239).
(3) L-Glutamate 5-semialdehyde <=> (S)-1-Pyrroline-5-carboxylate. L-Glutamate 5-semialdehyde <=> (S)-1-Pyrroline-5-carboxylate + H2O (R03314). Non-enzymatic.
(4) (S)-1-Pyrroline-5-carboxylate <=> L-Proline. Reaction R01251 (proC), as in step 3 of reaction sequence 2.

[Further reactions]
N4-Acetylaminobutanal => 4-Acetamidobutanoate. N4-Acetylaminobutanal + NAD+ + H2O <=> 4-Acetamidobutanoate + NADH + H+ (R05050, EC 1.2.1.3). Catalysed by aldehyde dehydrogenase (NAD+): betB (TC41_0193), TC41_0723, TC41_1093, TC41_2804.
L-Glutamate 5-semialdehyde => L-Glutamate. L-Glutamate 5-semialdehyde + NADP+ + H2O <=> L-Glutamate + NADPH + H+ (R13148, EC 1.2.1.88). Catalysed by 1-pyrroline-5-carboxylate dehydrogenase: TC41_0438.
L-Arginine => L-Ornithine. L-Arginine + H2O <=> L-Ornithine + Urea (R00551, EC 3.5.3.1). Catalysed by arginase: rocF (TC41_0436).
N(omega)-Hydroxyarginine => Nitric oxide. 2 N(omega)-Hydroxyarginine + Reduced flavodoxin + 2 Oxygen <=> 2 L-Citrulline + 2 Nitric oxide + Oxidized flavodoxin + 2 H2O (R11713, EC 1.14.14.47). Catalysed by nitric-oxide synthase, bacterial: nos (TC41_2620).
4-Guanidinobutanamide => 4-Guanidinobutanoate. 4-Guanidinobutanamide + H2O <=> 4-Guanidinobutanoate + Ammonia (R03180, EC 3.5.1.4). Catalysed by amidase: TC41_0903, TC41_2589, TC41_2590, amiE (TC41_0297), TC41_0753.
L-Arginine => N(omega)-Hydroxyarginine. 2 L-Arginine + 2 Reduced flavodoxin + 2 Oxygen <=> 2 N(omega)-Hydroxyarginine + 2 Oxidized flavodoxin + 2 H2O (R11712, EC 1.14.14.47). Catalysed by nitric-oxide synthase, bacterial: nos.
4-Aminobutyraldehyde => 4-Aminobutanoate. 4-Aminobutyraldehyde + NADP+ + H2O <=> 4-Aminobutanoate + NADPH + H+ (R01986, EC 1.2.1.3). Catalysed by aldehyde dehydrogenase (NAD+): betB, TC41_0723, TC41_1093, TC41_2804.
4-Aminobutyraldehyde => 4-Aminobutanoate. 4-Aminobutyraldehyde + NAD+ + H2O <=> 4-Aminobutanoate + NADH + H+ (R02549, EC 1.2.1.3). Catalysed by aldehyde dehydrogenase (NAD+): betB, TC41_0723, TC41_1093, TC41_2804.
L-Glutamate 5-semialdehyde => L-Glutamate. L-Glutamate 5-semialdehyde + NAD+ + H2O <=> L-Glutamate + NADH + H+ (R00245, EC 1.2.1.88). Catalysed by 1-pyrroline-5-carboxylate dehydrogenase: TC41_0438.
(S)-1-Pyrroline-5-carboxylate => L-Glutamate. (S)-1-Pyrroline-5-carboxylate + NAD+ + 2 H2O <=> L-Glutamate + NADH + H+ (R00707, EC 1.2.1.88). Catalysed by 1-pyrroline-5-carboxylate dehydrogenase: TC41_0438.
L-1-Pyrroline-3-hydroxy-5-carboxylate => Hydroxyproline. Hydroxyproline + NAD+ <=> L-1-Pyrroline-3-hydroxy-5-carboxylate + NADH + H+ (R03291, EC 1.5.1.2). Catalysed by pyrroline-5-carboxylate reductase: proC.
L-1-Pyrroline-3-hydroxy-5-carboxylate => Hydroxyproline. Hydroxyproline + NADP+ <=> L-1-Pyrroline-3-hydroxy-5-carboxylate + NADPH + H+ (R03293, EC 1.5.1.2). Catalysed by pyrroline-5-carboxylate reductase: proC.
L-4-Hydroxyglutamate semialdehyde => L-erythro-4-Hydroxyglutamate. L-erythro-4-Hydroxyglutamate + NADH + H+ <=> L-4-Hydroxyglutamate semialdehyde + NAD+ + H2O (R05051, EC 1.2.1.88). Catalysed by 1-pyrroline-5-carboxylate dehydrogenase: TC41_0438.
L-erythro-4-Hydroxyglutamate => (4R)-4-Hydroxy-2-oxoglutarate. L-erythro-4-Hydroxyglutamate + 2-Oxoglutarate <=> (4R)-4-Hydroxy-2-oxoglutarate + L-Glutamate (R05052, EC 2.6.1.1). Catalysed by aspartate aminotransferase: aspB (TC41_3138).
L-erythro-4-Hydroxyglutamate => (4R)-4-Hydroxy-2-oxoglutarate. D-Aspartate + (4R)-4-Hydroxy-2-oxoglutarate <=> Oxaloacetate + L-erythro-4-Hydroxyglutamate (R05053, EC 2.6.1.21). Catalysed by D-alanine transaminase: dat (TC41_1031).
L-1-Pyrroline-3-hydroxy-5-carboxylate => L-erythro-4-Hydroxyglutamate. L-1-Pyrroline-3-hydroxy-5-carboxylate + NAD+ + 2 H2O <=> L-erythro-4-Hydroxyglutamate + NADH + H+ (R04444, EC 1.2.1.88). Catalysed by 1-pyrroline-5-carboxylate dehydrogenase: TC41_0438.
L-1-Pyrroline-3-hydroxy-5-carboxylate => L-erythro-4-Hydroxyglutamate. L-1-Pyrroline-3-hydroxy-5-carboxylate + NADP+ + 2 H2O <=> L-erythro-4-Hydroxyglutamate + NADPH + H+ (R04445, EC 1.2.1.88). Catalysed by 1-pyrroline-5-carboxylate dehydrogenase: TC41_0438.
Peptide => L-Proline. Peptide + H2O <=> L-Proline + Peptide (R00135, EC 3.4.11.5). Catalysed by proline iminopeptidase: pip (TC41_2285).

Name of this pathway: Arginine and proline metabolism - Alicyclobacillus acidocaldarius subsp. acidocaldarius Tc-4-1
KEGG pathway aad00330
Class: Metabolism > Amino acid metabolism

[Modules complete in this genome]
Polyamine biosynthesis, arginine => agmatine => putrescine => spermidine (M00133)
Proline biosynthesis, glutamate => proline (M00015)
Proline degradation, proline => glutamate (M00970)
Proline metabolism (M00972)
